Phenylalanine, tyrosine and tryptophan biosynthesis in Peptoniphilus senegalensis JC140
Subsystem of 1033744.3 (emmamglass/ProbioticsAndWomensHealth), a genome-scale metabolic model of Peptoniphilus senegalensis JC140. It holds 11 reactions and 11 genes.
The model file names no subsystems; reactions are grouped by the subsystem or pathway that their identifiers have in BiGG, VMH, KEGG or MetaCyc, so a group may be only a fragment of its pathway.
Identifiers like haa:A5892_18630 are KEGG genes, often of other species, which seem to stand in for this genome's matching genes.

- Pretyrosine + H+ -> H2O + CO2 + L-Phenylalanine in the cytosol. L-Arogenate hydro-lyase (decarboxylating) (EC 4.2.1.51, 4.2.1.91), encoded by haa:A5892_18630 or vsa:VSAL_I1534.
- Anthranilate + PRPP -> N-5-phosphoribosyl-anthranilate + PPi + H+ in the cytosol. ANPRT (EC 2.4.2.18), encoded by daa:AKL17_1428.
- H2O + Phosphoenolpyruvate + D-Erythrose4-phosphate -> DAHP + Phosphate in the cytosol. Dahpsyn-Rxn.N (EC 2.5.1.54, 4.1.2.15), encoded by crs:FQB35_00800.
- DAHP -> 5-Dehydroquinate + Phosphate in the cytosol. 3-Dehydroquinate-Synthase-Rxn.D (EC 4.2.3.4), encoded by phar:NCTC13077_00918.
- 5-Dehydroquinate <-> H2O + 3-Dehydroshikimate in the cytosol. 3-DEHYDROQUINATE-DEHYDRATASE-RXN (EC 4.2.1.10), encoded by phar:NCTC13077_00914.
- Shikimate + NADP <-> 3-Dehydroshikimate + NADPH + H+ in the cytosol. Shikimate 5-Dehydrogenase (EC 1.1.1.25, 1.1.1.282), encoded by phar:NCTC13077_00915.
- Oxaloacetate + Pretyrosine <-> L-Aspartate + Prephenate in the cytosol. L-arogenate:2-oxoglutarate aminotransferase (EC 2.6.1.57, 2.6.1.78), encoded by mdv:C5Q96_00430.
- H+ + Prephenate -> H2O + CO2 + Phenylpyruvate in the cytosol. Prephenate Dehydratase (EC 4.2.1.51, 4.2.1.91), encoded by haa:A5892_18630 or vsa:VSAL_I1534.
- 3-phosphoshikimate + Phosphoenolpyruvate -> Phosphate + 5-O--1-Carboxyvinyl-3-phosphoshikimate in the cytosol. 3-Phosphoshikimate 1-Carboxyvinyltransferase (EC 2.5.1.19), encoded by phar:NCTC13077_00917.
- 5-O--1-Carboxyvinyl-3-phosphoshikimate -> Phosphate + Chorismate in the cytosol. Chorismate Synthase (EC 4.2.3.5), encoded by phar:NCTC13077_00916.
- Chorismate -> Prephenate in the cytosol. Chorismate Mutase (EC 5.4.99.5), encoded by jar:G7057_06415.

Genes: jar:G7057_06415, haa:A5892_18630, vsa:VSAL_I1534, daa:AKL17_1428, crs:FQB35_00800, phar:NCTC13077_00916, phar:NCTC13077_00915, mdv:C5Q96_00430, phar:NCTC13077_00918, phar:NCTC13077_00917, phar:NCTC13077_00914